SRR9274595.asm1 (Gibbons-Lab/2021_microbiome_course_data): Amino acids and related molecules
Organism: an organism or community that the file does not name
16 reactions and 10 genes.
The model file names no subsystems; reactions are grouped by the subsystem or pathway that their identifiers have in BiGG, VMH, KEGG or MetaCyc, so a group may be only a fragment of its pathway.

1. Tetrahydrodipicolinate acetyltransferase, EC 2.3.1.-, 2.3.1.89
   Acetyl-CoA + H2O + 2,3,4,5-Tetrahydrodipicolinate <=> N Acetyl L 2 amino 6 oxopimelate + CoA  (cytosol)

2. Acetyl L L diaminopimelate aminotransferase
   N Acetyl L 2 amino 6 oxopimelate + L-Glutamate => N6 Acetyl LL 2 6 diaminopimelate + 2-Oxoglutarate  (cytosol)
   Genes: k141_10_20

3. N6 acetyl LL 2 6 diaminoheptanedioate amidohydrolase
   N6 Acetyl LL 2 6 diaminopimelate + H2O <=> LL-2,6-Diaminoheptanedioate + Acetate  (cytosol)

4. Dihydroxy acid dehydratase  2 3 dihydroxy 3 methylpentanoate
   (R)-2,3-Dihydroxy-3-methylpentanoate => R 2 Oxo 3 methylpentanoate + H2O  (cytosol)
   Genes: k141_26_6

5. Isoleucine dehydrogenase, EC 1.4.1.20, 1.4.1.9
   H2O + L-Isoleucine + NAD+ <=> R 2 Oxo 3 methylpentanoate + H+ + NADH + Ammonium  (cytosol)

6. Imidazole glycerol 3 phosphate synthase, EC 2.4.2.-, 4.1.3.-
   L-Glutamine + 5-[(5-phospho-1-deoxyribulos-1-ylamino)methylideneamino]-1-(5-phosphoribosyl)imidazole-4-carboxamide => 5-Amino-1-(5-Phospho-D-ribosyl)imidazole-4-carboxamide + D-erythro-1-(Imidazol-4-yl)glycerol 3-phosphate + L-Glutamate + H+  (cytosol)
   Genes: k141_11_10 or (k141_11_10 and k141_44_38)

7. Imidazoleglycerol phosphate dehydratase, EC 4.2.1.19
   D-erythro-1-(Imidazol-4-yl)glycerol 3-phosphate => H2O + 3-(Imidazol-4-yl)-2-oxopropyl phosphate  (cytosol)
   Genes: k141_44_40

8. Ornithine transacetylase, EC 2.3.1.35
   N2-Acetyl-L-ornithine + L-Glutamate <=> N-Acetyl-L-glutamate + L Ornithine  (cytosol)
   Genes: k141_35_26

9. Ornithine carbamoyltransferase, EC 2.1.3.3
   Carbamoyl phosphate + L Ornithine <=> L-Citrulline + H+ + Phosphate  (cytosol)
   Genes: k141_35_29

10. L methionine S oxide reductase  trdrd, EC 1.8.4.13, 1.8.4.14
   L Methionine S oxide + Reduced thioredoxin => H2O + L-Methionine + Oxidized thioredoxin  (cytosol)
   Genes: k141_3_6

11. L methionine R oxide  H2O2
   Hydrogen peroxide + L-Methionine => H2O + L methionine R oxide  (cytosol)
   Genes: k141_3_6

12. L methionine R oxide reductase  trdrd
   L methionine R oxide + Reduced thioredoxin => H2O + L-Methionine + Oxidized thioredoxin  (cytosol)
   Genes: k141_3_6

13. Phosphoribosyl AMP cyclohydrolase, EC 3.5.4.19
   H2O + 1-(5-Phosphoribosyl)-AMP => 1-(5-Phosphoribosyl)-5-[(5-phosphoribosylamino)methylideneamino]imidazole-4-carboxamide  (cytosol)
   Genes: k141_11_9

14. Sulfinoalanine decarboxylase, EC 4.1.1.15, 4.1.1.29
   L-Cysteate + H+ => CO2 + Taurine  (cytosol)

15. O succinylhomoserine lyase  methanethiol, EC 4.2.99.9
   Methanethiol + O-Succinyl-L-homoserine => H+ + L-Methionine + Succinate  (cytosol)
   Genes: k141_26_109

16. Tryptophanase  L cysteine, EC 4.4.1.1, 4.4.1.28, 4.4.1.8
   L-Cysteine + H2O => Hydrogen sulfide + Ammonium + Pyruvate  (cytosol)
   Genes: k141_26_109

Genes: k141_10_20, k141_26_6, k141_11_10, k141_44_38, k141_44_40, k141_3_6, k141_35_29, k141_35_26, k141_11_9, k141_26_109